One subsystem of SRR9275404.asm1 (Gibbons-Lab/2021_microbiome_course_data), a genome-scale metabolic model of an organism or community that the file does not name: 18 reactions and 23 genes.
The model file names no subsystems; reactions are grouped by the subsystem or pathway that their identifiers have in BiGG, VMH, KEGG or MetaCyc, so a group may be only a fragment of its pathway.

1. AADb
   Acetate + ATP <=> Acetyl-adenylate + Diphosphate  (cytosol)
   Genes: k141_130_72

2. AADa
   Acetyl-adenylate + CoA <=> Acetyl-CoA + AMP  (cytosol)
   Genes: k141_130_72

3. Acetaldehyde dehydrogenase (acetylating), EC 1.2.1.10
   Acetaldehyde + CoA + NAD+ <=> Acetyl-CoA + H+ + NADH  (cytosol)
   Genes: k141_49_52 or k141_79_19
   Rhea 23288, 23289; KEGG R00228; MetaNetX MNXR95210

4. Phosphotransacetylase, EC 2.3.1.8
   Acetyl-CoA + Phosphate <=> Acetyl phosphate + CoA  (cytosol)
   Genes: k141_121_16 or k141_40_111 or k141_92_61
   Rhea 19521, 19522; KEGG R00230; MetaNetX MNXR103319

5. Acetate kinase, EC 2.7.2.1, 2.7.2.15
   Acetate + ATP <=> Acetyl phosphate + ADP  (cytosol)
   Genes: k141_66_43 or k141_92_62
   Rhea 11352, 11353; KEGG R00315; MetaNetX MNXR95269

6. Succinyl-CoA:acetate CoA transferase, EC 2.8.3.18
   Acetate + Succinyl-CoA <=> Acetyl-CoA + Succinate  (cytosol)
   Genes: k141_19_13
   Rhea 35711, 35712; KEGG R10343; MetaNetX MNXR104636

7. 2-alpha-Hydroxyethylthiamine diphosphate lipoamide
   Hydroxy ethyl Thiamin diphosphate + Lipoamide <=> S-Acetyldihydrolipoamide + Thiamine diphosphate  (cytosol)

8. Acetyl-CoA synthetase, EC 6.2.1.1
   Acetate + ATP + CoA => Acetyl-CoA + AMP + Diphosphate  (cytosol)
   Genes: k141_130_72
   Rhea 23176, 23177; KEGG R00235; MetaNetX MNXR95413

9. Aldose reductase (acetol)
   Acetol cytosol + H+ + NADPH => (S)-Propane-1,2-diol + NADP+  (cytosol)
   Genes: k141_79_19
   MetaNetX MNXR95789

10. D-lactate dehydrogenase, EC 1.1.1.28
   D-Lactate + NAD+ <=> H+ + NADH + Pyruvate  (cytosol)
   Genes: k141_109_5
   Rhea 16369, 16370; KEGG R00704; MetaNetX MNXR101037

11. D3AIBT
   D-3-Amino-isobutanoate + Pyruvate <=> 2-Methyl-3-oxopropanoate + L-Alanine  (cytosol)

12. Pyruvate formate lyase, EC 2.3.1.54
   CoA + Pyruvate => Acetyl-CoA + Formate  (cytosol)
   Genes: k141_42_9 or k141_66_84 or (k141_42_10 and k141_42_9) or (k141_66_83 and k141_66_84)
   Rhea 11844, 11845; KEGG R00212; MetaNetX MNXR102514

13. Pyruvate flavodoxin oxidoreductase, EC 1.2.7.-, 1.2.7.1
   CoA + Flavodoxin (oxidized) - obsolete + H+ + Pyruvate => Acetyl-CoA + CO2 + Flavodoxin (reduced) - obsolete  (cytosol)
   Genes: k141_104_15 and k141_73_15
   KEGG R10866; MetaNetX MNXR102515

14. Sodium transport out via ABC system, EC 3.6.3.15, 3.6.3.7
   ATP [cytosol] + H2O [cytosol] + Sodium [cytosol] => ADP [cytosol] + H+ [cytosol] + Sodium [extracellular space] + Phosphate [cytosol]
   Genes: k141_15_102 or (k141_93_4 and k141_93_5)
   Rhea 14633, 14634; MetaNetX MNXR101802

15. Oxaloacetate decarboxylase, EC 1.1.1.38, 1.1.1.40, 4.1.1.3
   H+ + Oxaloacetate => CO2 + Pyruvate  (cytosol)
   Genes: k141_109_16 or k141_121_16 or (k141_109_16 and k141_72_292)
   Rhea 15641, 15642; KEGG R00217; MetaNetX MNXR102097

16. Oxaloacetate decarboxylase sodium pump
   H+ [cytosol] + 2 Sodium [cytosol] + Oxaloacetate [cytosol] => CO2 [cytosol] + 2 Sodium [periplasm] + Pyruvate [cytosol]
   Genes: k141_109_16 and k141_123_2
   MetaNetX MNXR102098

17. Alcohol dehydrogenase  reverse rxn  acetaldehyde   ethanol, EC 1.1.1.1, 1.1.1.71
   Acetaldehyde + H+ + NADH <=> Ethanol + NAD+  (cytosol)
   Genes: k141_84_12
   Rhea 25290, 25291; KEGG R00754; MetaNetX MNXR95725

18. Alcohol dehydrogenase (ethanol), EC 1.1.1.1, 1.1.1.71
   Ethanol + NAD+ <=> Acetaldehyde + H+ + NADH  (cytosol)
   Genes: k141_49_52 or k141_79_19
   Rhea 25290, 25291; KEGG R00754; MetaNetX MNXR95725

Genes: k141_130_72, k141_49_52, k141_79_19, k141_66_43, k141_92_62, k141_84_12, k141_109_5, k141_15_102, k141_93_4, k141_93_5, k141_109_16, k141_121_16, k141_72_292, k141_123_2, k141_42_9, k141_66_84, k141_42_10, k141_66_83, k141_104_15, k141_73_15, k141_40_111, k141_92_61, k141_19_13

Subsystem: Pyruvate metabolism